Pathway: Valine, leucine and isoleucine degradation - Arthrobacter sp. Helios
KEGG pathway artl00280
Organism: Arthrobacter sp. Helios (Prokaryotes > Bacteria > Actinomycetota > Arthrobacter)
The steps and any description are KEGG's general ones. This genome's genes are matched to them by orthology.
Only part of this genome's gene assignments is listed here.
Class: Metabolism > Amino acid metabolism

[Reactions]
- L-Leucine <=> 4-Methyl-2-oxopentanoate. L-Leucine + 2-Oxoglutarate <=> 4-Methyl-2-oxopentanoate + L-Glutamate (R01090, EC 2.6.1.42). Catalysed by branched-chain amino acid aminotransferase: ArtHe_08515.
- 4-Methyl-2-oxopentanoate + Thiamin diphosphate => 3-Methyl-1-hydroxybutyl-ThPP. 4-Methyl-2-oxopentanoate + Thiamin diphosphate <=> 3-Methyl-1-hydroxybutyl-ThPP + CO2 (R07601, EC 1.2.4.4). Catalysed by 2-oxoisovalerate dehydrogenase E1 component subunit alpha: pdhA (ArtHe_03335), pdhA (ArtHe_14160).
- 3-Methyl-1-hydroxybutyl-ThPP + Enzyme N6-(lipoyl)lysine <=> [Dihydrolipoyllysine-residue (2-methylpropanoyl)transferase] S-(3-methylbutanoyl)dihydrolipoyllysine + Thiamin diphosphate (R07602, EC 1.2.4.4). Catalysed by 2-oxoisovalerate dehydrogenase E1 component subunit alpha: pdhA.
- Enzyme N6-(dihydrolipoyl)lysine => Enzyme N6-(lipoyl)lysine. Enzyme N6-(dihydrolipoyl)lysine + NAD+ <=> Enzyme N6-(lipoyl)lysine + NADH + H+ (R07618, EC 1.8.1.4). Catalysed by dihydrolipoyl dehydrogenase: lpdA (ArtHe_04580), lpdA (ArtHe_05735).
- 3-Methyl-2-oxobutanoic acid + Thiamin diphosphate => 2-Methyl-1-hydroxypropyl-ThPP. 3-Methyl-2-oxobutanoic acid + Thiamin diphosphate <=> 2-Methyl-1-hydroxypropyl-ThPP + CO2 (R07599, EC 1.2.4.4). Catalysed by 2-oxoisovalerate dehydrogenase E1 component subunit alpha: pdhA.
- 2-Methyl-1-hydroxypropyl-ThPP + Enzyme N6-(lipoyl)lysine <=> [Dihydrolipoyllysine-residue (2-methylpropanoyl)transferase] S-(2-methylpropanoyl)dihydrolipoyllysine + Thiamin diphosphate (R07600, EC 1.2.4.4). Catalysed by 2-oxoisovalerate dehydrogenase E1 component subunit alpha: pdhA.
- (S)-3-Methyl-2-oxopentanoic acid + Thiamin diphosphate => 2-Methyl-1-hydroxybutyl-ThPP. (S)-3-Methyl-2-oxopentanoic acid + Thiamin diphosphate <=> 2-Methyl-1-hydroxybutyl-ThPP + CO2 (R07603, EC 1.2.4.4). Catalysed by 2-oxoisovalerate dehydrogenase E1 component subunit alpha: pdhA.
- Enzyme N6-(lipoyl)lysine + 2-Methyl-1-hydroxybutyl-ThPP => [Dihydrolipoyllysine-residue (2-methylpropanoyl)transferase] S-(2-methylbutanoyl)dihydrolipoyllysine + Thiamin diphosphate. 2-Methyl-1-hydroxybutyl-ThPP + Enzyme N6-(lipoyl)lysine <=> [Dihydrolipoyllysine-residue (2-methylpropanoyl)transferase] S-(2-methylbutanoyl)dihydrolipoyllysine + Thiamin diphosphate (R07604, EC 1.2.4.4). Catalysed by 2-oxoisovalerate dehydrogenase E1 component subunit alpha: pdhA.
- (S)-3-Hydroxyisobutyrate <=> (S)-Methylmalonate semialdehyde. (S)-3-Hydroxyisobutyrate + NAD+ <=> (S)-Methylmalonate semialdehyde + NADH + H+ (R05066, EC 1.1.1.31). Catalysed by 3-hydroxyisobutyrate dehydrogenase: mmsB (ArtHe_00680).
- Acetoacetate <=> Acetoacetyl-CoA. Succinyl-CoA + Acetoacetate <=> Succinate + Acetoacetyl-CoA (R00410, EC 2.8.3.5). Catalysed by 3-oxoacid CoA-transferase subunit A: ArtHe_03375.
- L-Valine <=> 3-Methyl-2-oxobutanoic acid. L-Valine + 2-Oxoglutarate <=> 3-Methyl-2-oxobutanoic acid + L-Glutamate (R01214, EC 2.6.1.42). Catalysed by branched-chain amino acid aminotransferase: ArtHe_08515.
- 2-Methyl-3-oxopropanoate => Propanoyl-CoA. 2-Methyl-3-oxopropanoate + CoA + NAD+ <=> Propanoyl-CoA + CO2 + NADH + H+ (R00922, EC 1.2.1.27). Catalysed by malonate-semialdehyde dehydrogenase (acetylating) / methylmalonate-semialdehyde dehydrogenase: ArtHe_00685.
- L-Isoleucine <=> (S)-3-Methyl-2-oxopentanoic acid. L-Isoleucine + 2-Oxoglutarate <=> (S)-3-Methyl-2-oxopentanoic acid + L-Glutamate (R02199, EC 2.6.1.42). Catalysed by branched-chain amino acid aminotransferase: ArtHe_08515.
- L-3-Aminoisobutanoate <=> (S)-Methylmalonate semialdehyde. L-3-Aminoisobutanoate + 2-Oxoglutarate <=> (S)-Methylmalonate semialdehyde + L-Glutamate (R04188, EC 2.6.1.22). Catalysed by 4-aminobutyrate aminotransferase / (S)-3-amino-2-methylpropionate transaminase / 5-aminovalerate transaminase: gabT (ArtHe_11220).
